PlantCoreMetabolism v1.3.0 (NAMlab/PlantEd): formylTHFbiosynthesisI, formylTHFbiosynthesisII, folatetransformations, photorespiration
Organism: an organism or community that the file does not name
3 reactions.

- THF + GLY + NAD → CARBON-DIOXIDE + AMMONIUM + METHYLENE-THF + NADH in the mitochondrion. GCVMULTI-RXN:NIL, no gene assigned.
- THF + GLY + NAD → CARBON-DIOXIDE + AMMONIUM + METHYLENE-THF + NADH in the mitochondrion. GCVMULTI-RXN:NIL, no gene assigned.
- THF + GLY + NAD → CARBON-DIOXIDE + AMMONIUM + METHYLENE-THF + NADH in the mitochondrion. GCVMULTI-RXN:NIL, no gene assigned.